Path2Models BMID000000141998: Ubiquinone and other terpenoid-quinone biosynthesis
Organism: Drosophila melanogaster
46 reactions and 21 genes.
The model assigns no subsystems; reactions are grouped by the KEGG pathway of their KEGG reaction, so a group may be only a fragment of its pathway. Arrows are two-way because the pipeline did not curate directions.

1. S-adenosyl-L-methionine:3-Polyprenyl-4,5-dihydroxylate 5-O-methyltransferase (MNXR60915_i), EC 2.1.1.114
   S-adenosyl-L-homocysteine + 3-Polyprenyl-4-hydroxy-5-methoxybenzoate <-> S-adenosyl-L-methionine + 3-Polyprenyl-4,5-dihydroxybenzoate  (intracellular)
   Genes: Coq3 [Dmel_CG9249]

2. S-adenosyl-L-methionine:3-hexaprenyl-4,5-dihydroxylate O-methyltransferase (MNXR15764_i), EC 2.1.1.114
   H(+) + S-adenosyl-L-homocysteine + 3-all-trans-hexaprenyl-4-hydroxy-5-methoxybenzoate <-> S-adenosyl-L-methionine + 3-all-trans-hexaprenyl-4,5-dihydroxybenzoate  (intracellular)
   Genes: Coq3 [Dmel_CG9249] or MetaCyc_FBGN0032922_MONOMER

3. R08774 (MNXR60917_i), EC 2.1.1.201
   S-adenosyl-L-homocysteine + 2-Polyprenyl-3-methyl-6-methoxy-1,4-benzoquinone <-> S-adenosyl-L-methionine + 2-Polyprenyl-6-methoxy-1,4-benzoquinone  (intracellular)
   Genes: Coq5 [Dmel_CG2453]

4. R08773 (MNXR18374_i), EC 1.14.13.-
   H2O + 2-Polyprenyl-6-methoxy-1,4-benzoquinone <-> dioxygen + 2-Polyprenyl-6-methoxyphenol  (intracellular)
   Genes: Coq6 [Dmel_CG7277]

5. 4-Hydroxyphenylpyruvate:oxygen oxidoreductase (hydroxylating,decarboxylating) (MNXR120_i), EC 1.13.11.27
   CO(2) + homogentisate <-> 3-(4-hydroxyphenyl)pyruvate + dioxygen  (intracellular)
   Genes: Hpd [Dmel_CG11796] or MetaCyc_FBGN0036992_MONOMER

6. L-tyrosine:2-oxoglutarate aminotransferase (MNXR32524_i), EC 2.6.1.1, 2.6.1.5, 2.6.1.57, 2.6.1.9
   2-oxoglutarate + L-tyrosine zwitterion <-> 3-(4-hydroxyphenyl)pyruvate + L-glutamate  (intracellular)
   Genes: Tat [Dmel_CG1461] or Got2 [Dmel_CG4233] or Got1 [Dmel_CG8430] or MetaCyc_FBGN0030558_MONOMER

7. 4-hydroxyphenyllactate:NAD+ oxidoreductase (MNXR119_i), EC 1.1.1.222, 1.1.1.237
   H(+) + NADH(2-) + 3-(4-hydroxyphenyl)pyruvate <-> NAD(+) + (R)-3-(4-hydroxyphenyl)lactate  (intracellular)

8. 3-(4-hydroxyphenyl)lactate hydro-lyase (4-coumarate-forming) (MNXR4972_i), EC 4.2.1.-
   (R)-3-(4-hydroxyphenyl)lactate <-> H2O + trans-4-coumarate  (intracellular)

9. trans-cinnamate,NADPH:oxygen oxidoreductase (4-hydroxylating) (MNXR7111_i), EC 1.14.13.11
   H2O + NADP(+) + trans-4-coumarate <-> H(+) + dioxygen + (2E)-3-phenylprop-2-enoate + NADPH  (intracellular)

10. R04982 (MNXR15863_i), EC 1.14.13.-
   H2O + 2-hexaprenyl-6-methoxy-1,4-benzoquinone <-> dioxygen + 2-hexaprenyl-6-methoxyphenol  (intracellular)
   Genes: Coq6 [Dmel_CG7277]

11. R06866 (MNXR16951_i), EC 4.1.1.-
   H(+) + 3-all-trans-hexaprenyl-4-hydroxy-5-methoxybenzoate <-> CO(2) + 2-hexaprenyl-6-methoxyphenol  (intracellular)

12. peptidyl-glutamate 4-carboxylase (2-methyl-3-phytyl-1,4-naphthoquinone-epoxidizing) (MNXR59796_i), EC 4.1.1.90
   H2O + 2,3-epoxyphylloquinone + Gla protein <-> CO(2) + phyllohydroquinone + dioxygen + Gla protein precursor  (intracellular)
   Genes: GC [Dmel_CG13927]

13. peptidyl-glutamate 4-carboxylase (menaquinone-epoxidizing) (MNXR61292_i), EC 4.1.1.90
   H2O + Gla protein + 2,3-Epoxymenaquinone <-> CO(2) + dioxygen + Menaquinol + Gla protein precursor  (intracellular)
   Genes: GC [Dmel_CG13927]

14. all-trans-nonaprenyl-diphosphate:homogentisate nonaprenyltransferase (decarboxylating) (MNXR60922_i), EC 2.5.1.-
   H(+) + homogentisate + Solanesyl diphosphate <-> H(+) + diphosphate(3-) + CO(2) + 2-methyl-6-solanyl-1,4-benzoquinol  (intracellular)

15. 3-octaprenyl-4-hydroxybenzoate carboxy-lyase (MNXR3978_i), EC 4.1.1.-
   H(+) + 4-hydroxy-3-octaprenylbenzoate <-> CO(2) + 2-octaprenylphenol  (intracellular)

16. R04987 (MNXR15867_i), EC 1.14.13.-
   3-(all-trans-octaprenyl)benzene-1,2-diol + H2O + NADP(+) <-> H(+) + 2-octaprenylphenol + dioxygen + NADPH  (intracellular)

17. R08775 (MNXR60918_i), EC 1.14.13.-
   H2O + NADP(+) + 2-Polyprenyl-3-methyl-5-hydroxy-6-methoxy-1,4-benzoquinone <-> H(+) + dioxygen + NADPH + 2-Polyprenyl-3-methyl-6-methoxy-1,4-benzoquinone  (intracellular)
   Genes: Coq7 [Dmel_CG14437]

18. R04984 (MNXR59753_i), EC 1.14.13.-
   H(+) + H2O + NADP(+) + 2-Hexaprenyl-3-methyl-5-hydroxy-6-methoxy-1,4-benzoquinone <-> H(+) + dioxygen + NADPH + 2-Hexaprenyl-3-methyl-6-methoxy-1,4-benzoquinone  (intracellular)
   Genes: Coq7 [Dmel_CG14437]

19. R04983 (MNXR59752_i), EC 2.1.1.201
   H(+) + S-adenosyl-L-homocysteine + 2-Hexaprenyl-3-methyl-6-methoxy-1,4-benzoquinone <-> S-adenosyl-L-methionine + 2-hexaprenyl-6-methoxy-1,4-benzoquinone  (intracellular)
   Genes: Coq5 [Dmel_CG2453]

20. R08781 (MNXR60921_i), EC 2.1.1.114, 2.1.1.64
   S-adenosyl-L-homocysteine + Ubiquinone <-> S-adenosyl-L-methionine + 2-Polyprenyl-3-methyl-5-hydroxy-6-methoxy-1,4-benzoquinone  (intracellular)
   Genes: Coq3 [Dmel_CG9249]

21. S-adenosyl-L-methionine:2-hexaprenyl-3-methyl-5-hydroxy-6-methoxy-1,4-benzoquinone 3-O-methyltransferase (MNXR59338_i), EC 2.1.1.114
   Ubiquinone-6 + S-adenosyl-L-homocysteine <-> S-adenosyl-L-methionine + 2-Hexaprenyl-3-methyl-5-hydroxy-6-methoxy-1,4-benzoquinone  (intracellular)
   Genes: Coq3 [Dmel_CG9249]

22. S-adenosyl-L-methionine:2-nonaprenyl-3-methyl-5-hydroxy-6-methoxy-1,4-benzoquinone 3-O-methyltransferase (MNXR60376_i), EC 2.1.1.64
   H(+) + S-adenosyl-L-homocysteine + Ubiquinone-9 <-> S-adenosyl-L-methionine + 3-demethylubiquinone-9  (intracellular)
   Genes: Coq3 [Dmel_CG9249]

23. S-adenosyl-L-methionine:delta-tocopherol 5-O-methyltransferase (MNXR10355_i), EC 2.1.1.95
   H(+) + S-adenosyl-L-homocysteine + beta-tocopherol <-> S-adenosyl-L-methionine + delta-tocopherol  (intracellular)

24. R07503 (MNXR17347_i)
   delta-tocopherol <-> 2-methyl-6-phytyl-1,4-benzoquinol  (intracellular)

25. phytyl-diphosphate:homogentisate phytyltransferase (decarboxylating) (MNXR60424_i), EC 2.5.1.-
   H(+) + homogentisate + Phytyl diphosphate <-> H(+) + diphosphate(3-) + CO(2) + 2-methyl-6-phytyl-1,4-benzoquinol  (intracellular)

26. R07501 (MNXR5592_i), EC 2.1.1.-
   H(+) + S-adenosyl-L-homocysteine + 2,3-dimethyl-6-phytyl-1,4-benzoquinol <-> S-adenosyl-L-methionine + 2-methyl-6-phytyl-1,4-benzoquinol  (intracellular)

27. S-adenosyl-L-methionine:3-(all-trans-octaprenyl)benzene-1,2-diol 2-O-methyltransferase (MNXR3953_i), EC 2.1.1.222, 2.1.1.64
   H(+) + 2-methoxy-6-(all-trans-octaprenyl)phenol + S-adenosyl-L-homocysteine <-> S-adenosyl-L-methionine + 3-(all-trans-octaprenyl)benzene-1,2-diol  (intracellular)

28. S-adenosyl-L-methionine:gamma-tocopherol 5-O-methyltransferase (MNXR6233_i), EC 2.1.1.95
   H(+) + S-adenosyl-L-homocysteine + (+)-alpha-tocopherol <-> S-adenosyl-L-methionine + gamma-tocopherol  (intracellular)

29. R07502 (MNXR6222_i)
   gamma-tocopherol <-> 2,3-dimethyl-6-phytyl-1,4-benzoquinol  (intracellular)

30. 2-succinyl-5-enolpyruvyl-6-hydroxy-3-cyclohexene-1-carboxylate synthase (MNXR57284_i), EC 2.2.1.9
   H(+) + 2-oxoglutarate + isochorismate(2-) <-> CO(2) + 2-succinyl-5-enolpyruvyl-6-hydroxy-3-cyclohexene-1-carboxylate  (intracellular)

31. 2-succinyl-6-hydroxy-2,4-cyclohexadiene-1-carboxylate synthase (MNXR57288_i), EC 4.2.99.20
   (1R,6R)-2-(3-carboxylatopropanoyl)-6-hydroxycyclohexa-2,4-diene-1-carboxylate + pyruvate <-> 2-succinyl-5-enolpyruvyl-6-hydroxy-3-cyclohexene-1-carboxylate  (intracellular)

32. Polyisopentenylpyrolinate:4-hydroxybenzoate nonaprenyltransferase (MNXR59756_i), EC 2.5.1.-, 2.5.1.39
   H(+) + diphosphate(3-) + 4-Hydroxy-3-polyprenylbenzoate <-> 4-hydroxybenzoate + all-trans-Polyprenyl diphosphate  (intracellular)
   Genes: Coq2 [Dmel_CG9613]

33. R05616 (MNXR59898_i), EC 2.5.1.-, 2.5.1.39
   all-trans-Hexaprenyl diphosphate + 4-hydroxybenzoate <-> diphosphate(3-) + 3-hexaprenyl-4-hydroxybenzoate  (intracellular)
   Genes: Coq2 [Dmel_CG9613]

34. solanesyl-diphosphate:4-hydroxybenzoate nonaprenyltransferase (MNXR58354_i), EC 2.5.1.39
   H(+) + diphosphate(3-) + nonaprenyl-4-hydroxybenzoate <-> 4-hydroxybenzoate + Solanesyl diphosphate  (intracellular)
   Genes: Coq2 [Dmel_CG9613]

35. chorismate pyruvate-lyase (4-hydroxybenzoate-forming) (MNXR1161_i), EC 4.1.3.40
   4-hydroxybenzoate + pyruvate <-> chorismate(2-)  (intracellular)

36. chorismate hydroxymutase (MNXR3070_i), EC 5.4.4.2, 5.4.99.6
   chorismate(2-) <-> isochorismate(2-)  (intracellular)

37. all-trans-octaprenyl-diphosphate:4-hydroxybenzoate 3-octaprenyltransferase (MNXR55621_i), EC 2.5.1.-, 2.5.1.39
   4-hydroxybenzoate + all-trans-Octaprenyl diphosphate <-> diphosphate(3-) + 4-hydroxy-3-octaprenylbenzoate  (intracellular)
   Genes: MetaCyc_FBGN0037574_MONOMER

38. O-Succinylbenzoate:CoA ligase (AMP-forming) (MNXR33936_i), EC 6.2.1.26
   diphosphate(3-) + AMP + 4-(2'-carboxyphenyl)-4-oxobutyryl-CoA <-> CoA + 2-succinatobenzoate + ATP  (intracellular)

39. (1R,6R)-6-hydroxy-2-succinylcyclohexa-2,4-diene-1-carboxylate hydrolyase (2-succinylbenzoate-forming) (MNXR4945_i), EC 4.2.1.113
   2-succinatobenzoate + H2O <-> (1R,6R)-2-(3-carboxylatopropanoyl)-6-hydroxycyclohexa-2,4-diene-1-carboxylate  (intracellular)

40. 4-Coumarate:CoA ligase (AMP-forming) (MNXR227_i), EC 6.2.1.12
   diphosphate(3-) + AMP + 4-coumaroyl-CoA <-> CoA + ATP + trans-4-coumarate  (intracellular)
   Genes: MetaCyc_FBGN0038734_MONOMER or MetaCyc_FBGN0035641_MONOMER or MetaCyc_FBGN0033733_MONOMER or MetaCyc_FBGN0034553_MONOMER or MetaCyc_FBGN0035006_MONOMER

41. 4-Hydroxybenzoyl-CoA hydrolase (MNXR232_i), EC 3.1.2.23
   H2O + 4-hydroxybenzoyl-CoA(4-) <-> H(+) + CoA + 4-hydroxybenzoate  (intracellular)

42. R08767 (MNXR18369_i)
   H(+) + NADH(2-) + acetyl-CoA(4-) + 4-hydroxybenzoyl-CoA(4-) <-> CoA + H2O + 4-coumaroyl-CoA + NAD(+)  (intracellular)

43. menaquinone:oxidized-dithiothreitol oxidoreductase (MNXR61293_i), EC 1.1.4.1
   H2O + (4R,5R)-1,2-dithiane-4,5-diol + Menaquinone <-> L-1,4-dithiothreitol + 2,3-Epoxymenaquinone  (intracellular)
   Genes: Vkor [Dmel_CG33544]

44. 2-methyl-3-phytyl-1,4-naphthoquinone:oxidized-dithiothreitol oxidoreductase (MNXR59488_i), EC 1.1.4.1
   Phylloquinone + H2O + (4R,5R)-1,2-dithiane-4,5-diol <-> L-1,4-dithiothreitol + 2,3-epoxyphylloquinone  (intracellular)
   Genes: Vkor [Dmel_CG33544] or MetaCyc_FBGN0053544_MONOMER

45. 1,4-dihydroxy-2-naphthoyl-CoA hydrolase (MNXR9109_i), EC 3.1.2.28
   H2O + 1,4-dihydroxy-2-naphthoyl-CoA(4-) <-> H(+) + CoA + 1,4-dihydroxy-2-naphthoate  (intracellular)

46. 4-(2-carboxyphenyl)-4-oxobutanoyl-CoA dehydratase (cyclizing) (MNXR32993_i), EC 4.1.3.36
   H2O + 1,4-dihydroxy-2-naphthoyl-CoA(4-) <-> H(+) + 4-(2'-carboxyphenyl)-4-oxobutyryl-CoA  (intracellular)

Genes: Coq2, Coq3, MetaCyc_FBGN0032922_MONOMER, Hpd, MetaCyc_FBGN0036992_MONOMER, Tat, Got2, Got1, MetaCyc_FBGN0030558_MONOMER, Coq6, Coq5, Coq7, GC, Vkor, MetaCyc_FBGN0053544_MONOMER, MetaCyc_FBGN0037574_MONOMER, MetaCyc_FBGN0038734_MONOMER, MetaCyc_FBGN0035641_MONOMER, MetaCyc_FBGN0033733_MONOMER, MetaCyc_FBGN0034553_MONOMER, MetaCyc_FBGN0035006_MONOMER